GCA_009680455.1 (dienerlab/2026_strain_course): D-phenylglycine degradation
Organism: an organism or community that the file does not name
6 reactions and 1 gene.

1. 4-hydroxybenzaldehyde:NAD+ oxidoreductase, EC 1.2.1.28
   H2O + NAD + p-Hydroxybenzaldehyde <=> 2 H+ + NADH + 4-Hydroxybenzoate  (cytosol)
   Genes: WKRD01000014_1_20
   KEGG R01293; MetaNetX MNXR105209

2. Benzaldehyde:NAD+ oxidoreductase, EC 1.2.1.28
   H2O + NAD + Benzaldehyde <=> 2 H+ + NADH + Benzoate  (cytosol)
   Genes: WKRD01000014_1_20
   KEGG R01419, R01486; MetaNetX MNXR96365

3. p-Methylbenzaldehyde:NADP+ oxidoreductase, EC 1.2.1.7
   H2O + NADP + p-Tolualdehyde <=> 2 H+ + NADPH + Toluate  (cytosol)
   Genes: WKRD01000014_1_20
   KEGG R05289; MetaNetX MNXR109459

4. rxn03934, EC 1.2.1.7
   H2O + NADP + o-Tolualdehyde <=> 2 H+ + NADPH + o-Toluate  (cytosol)
   Genes: WKRD01000014_1_20
   KEGG R05663; MetaNetX MNXR109745

5. rxn03935, EC 1.2.1.7
   H2O + NADP + m-Tolualdehyde <=> 2 H+ + NADPH + m-toluate  (cytosol)
   Genes: WKRD01000014_1_20
   KEGG R05664; MetaNetX MNXR109746

6. 3-hydroxybenzaldehyde:NAD+ oxidoreductase, EC 1.2.1.28
   H2O + NAD + 3-Hydroxybenzaldehyde <=> 2 H+ + NADH + 3-Hydroxybenzoate  (cytosol)
   Genes: WKRD01000014_1_20
   KEGG R07667; MetaNetX MNXR111262